Terpenoid backbone biosynthesis in Rothia dentocariosa
Subsystem of 2047.689 (emmamglass/PATHGENN), a genome-scale metabolic model of Rothia dentocariosa. It holds 12 reactions and 12 genes.
The model file names no subsystems; reactions are grouped by the subsystem or pathway that their identifiers have in BiGG, VMH, KEGG or MetaCyc, so a group may be only a fragment of its pathway.
The model names genes by KEGG entries, such as rdn:HMPREF0733_11540. These are probably homologs, not this organism's own genes.

1. 1-Deoxy-D-xylulose-5-phosphate isomeroreductase, EC 1.1.1.267
   2-C-methyl-D-erythritol4-phosphate + NADP ⇌ 1-deoxy-D-xylulose5-phosphate + NADPH + H+  (cytosol)
   Genes: rdn:HMPREF0733_11540 or psim:KR76_10670

2. (E)-4-hydroxy-3-methylbut-2-en-1-yl-diphosphate:oxidized ferredoxin, EC 1.17.7.1
   2-C-methyl-D-erythritol2-4-cyclodiphosphate + 2 Reducedferredoxin + 2 H+ ⇌ 2 Oxidizedferredoxin + H2O + 1-Hydroxy-2-methyl-2-butenyl 4-diphosphate  (cytosol)
   Genes: rdn:HMPREF0733_11542

3. (E)-4-hydroxy-3-methylbut-2-en-1-yl diphosphate reductase, EC 1.17.1.2
   1-Hydroxy-2-methyl-2-butenyl 4-diphosphate + NADH + H+ → DMAPP + H2O + NAD  (cytosol)
   Genes: mtho:MOTHE_c13140 or rdn:HMPREF0733_10200 or sth:STH1670

4. (2E,6E)-farnesyl diphosphate synthetase, EC 2.5.1.1
   Isopentenyldiphosphate + DMAPP → PPi + H+ + Geranyldiphosphate  (cytosol)
   Genes: rdn:HMPREF0733_11659

5. Z-farnesyl diphosphate synthase, EC 2.5.1.68
   Geranyldiphosphate + Isopentenyldiphosphate → (2Z,6E)-Farnesyl diphosphate + PPi + H+  (cytosol)
   Genes: rdn:HMPREF0733_11386

6. (2E,6E)-farnesyl diphosphate synthase, EC 2.5.1.10
   Isopentenyldiphosphate + Geranyldiphosphate → PPi + H+ + Farnesyldiphosphate  (cytosol)
   Genes: rdn:HMPREF0733_11659

7. Heppp Synthase, EC 2.5.1.30
   4 Isopentenyldiphosphate + Farnesyldiphosphate → all-trans-Heptaprenyl diphosphate + 4 PPi + 4 H+  (cytosol)
   Genes: rdn:HMPREF0733_10406

8. Trans,Trans-Farnesyl-Diphosphate:Isopentenyl-Diphosphate Farnesyltranstransferase, EC 2.5.1.29
   Isopentenyldiphosphate + Farnesyldiphosphate → Geranylgeranyl diphosphate + PPi + H+  (cytosol)
   Genes: rdn:HMPREF0733_11659

9. (E)-4-hydroxy-3-methylbut-2-en-1-yl diphosphate reductase, EC 1.17.1.2
   NADPH + H+ + 1-Hydroxy-2-methyl-2-butenyl 4-diphosphate → Isopentenyldiphosphate + H2O + NADP  (cytosol)
   Genes: mtho:MOTHE_c13140 or rdn:HMPREF0733_10200 or sth:STH1670

10. Di-Trans,Poly-Cis-Decaprenyl-Diphosphate:Isopentenyl-Diphosphate, EC 2.5.1.31
   trans,trans,cis-Geranylgeranyl diphosphate + 7 Isopentenyldiphosphate → 7 PPi + 7 H+ + Bactoprenyl diphosphate  (cytosol)
   Genes: rdn:HMPREF0733_11919

11. Cdp-Me Kinase, EC 2.7.1.148
   4--cytidine5-diphospho-2-C-methyl-D-erythritol + ATP ⇌ 2-phospho-4--cytidine5-diphospho-2-C-methyl-D-erythritol + ADP + H+  (cytosol)
   Genes: rdn:HMPREF0733_11408

12. 2-C-methyl-D-erythritol 2,4-cyclodiphosphate synthase, EC 4.6.1.12
   CMP + 2-C-methyl-D-erythritol2-4-cyclodiphosphate → 2-phospho-4--cytidine5-diphospho-2-C-methyl-D-erythritol  (cytosol)
   Genes: rdn:HMPREF0733_11268

Genes: mtho:MOTHE_c13140, rdn:HMPREF0733_10200, sth:STH1670, rdn:HMPREF0733_11540, psim:KR76_10670, rdn:HMPREF0733_11542, rdn:HMPREF0733_11408, rdn:HMPREF0733_11919, rdn:HMPREF0733_11386, rdn:HMPREF0733_11268, rdn:HMPREF0733_10406, rdn:HMPREF0733_11659